One subsystem of JX_bin_6_pep (JianfengLiu1/Biohydrogen_GEMs_iMeta), a genome-scale metabolic model of an organism or community that the file does not name: 3 reactions and 6 genes.
The model file names no subsystems; reactions are grouped by the subsystem or pathway that their identifiers have in BiGG, VMH, KEGG or MetaCyc, so a group may be only a fragment of its pathway.

1. ALAS
   Glycine + H+ + Succinyl-CoA <=> 5-Amino-4-oxopentanoate + CO2 + CoA  (cytosol)

2. Glycine-cleavage complex, EC 1.4.4.2
   Glycine + H+ + Lipoylprotein S2X => S Aminomethyldihydrolipoylprotein CH6NS2X + CO2  (cytosol)
   Genes: JX_bin_6_GM001177 or (JX_bin_6_GM001178 and JX_bin_6_GM001179)

3. 2-Oxobutanoate dehydrogenase, cytosolic
   2-Oxobutanoate + CoA + NAD+ => CO2 + NADH + Propanoyl-CoA  (cytosol)
   Genes: JX_bin_6_GM000579 and JX_bin_6_GM000580 and JX_bin_6_GM000581

Genes: JX_bin_6_GM001177, JX_bin_6_GM001178, JX_bin_6_GM001179, JX_bin_6_GM000579, JX_bin_6_GM000580, JX_bin_6_GM000581

Subsystem: Glycine, serine and threonine metabolism